A KEGG organism pathway
Organism: Aquabacterium olei (Prokaryotes > Bacteria > Betaproteobacteria > Aquabacterium) (part 1 of 2)
The steps and any description are KEGG's general ones. This genome's genes are matched to them by orthology.

Reaction sequence 1:
1. L-Glutamate => L-Glutamyl-tRNA(Glu). tRNA(Glu) + L-Glutamate + ATP <=> L-Glutamyl-tRNA(Glu) + Diphosphate + AMP (R05578, EC 6.1.1.17). Catalysed by glutamyl-tRNA synthetase: DEH84_12160.
2. L-Glutamyl-tRNA(Glu) => (S)-4-Amino-5-oxopentanoate. L-Glutamyl-tRNA(Glu) + NADPH + H+ <=> (S)-4-Amino-5-oxopentanoate + tRNA(Glu) + NADP+ (R04109, EC 1.2.1.70). Catalysed by glutamyl-tRNA reductase: DEH84_02885.
3. (S)-4-Amino-5-oxopentanoate => 5-Aminolevulinate. 5-Aminolevulinate <=> (S)-4-Amino-5-oxopentanoate (R02272, EC 5.4.3.8). Catalysed by glutamate-1-semialdehyde 2,1-aminomutase: hemL (DEH84_12910).
4. 5-Aminolevulinate => Porphobilinogen. 2 5-Aminolevulinate <=> Porphobilinogen + 2 H2O (R00036, EC 4.2.1.24). Catalysed by porphobilinogen synthase: DEH84_01540.
5. Porphobilinogen => Hydroxymethylbilane. 4 Porphobilinogen + H2O <=> Hydroxymethylbilane + 4 Ammonia (R00084, EC 2.5.1.61). Catalysed by hydroxymethylbilane synthase: DEH84_13450.
6. Hydroxymethylbilane => Uroporphyrinogen III. Hydroxymethylbilane <=> Uroporphyrinogen III + H2O (R03165, EC 4.2.1.75). Catalysed by uroporphyrinogen-III synthase: DEH84_13455.
7. Uroporphyrinogen III => Coproporphyrinogen III. Uroporphyrinogen III <=> Coproporphyrinogen III + 4 CO2 (R03197, EC 4.1.1.37). Catalysed by uroporphyrinogen decarboxylase: DEH84_15980.
8. Coproporphyrinogen III => Protoporphyrinogen IX. Coproporphyrinogen III + Oxygen <=> Protoporphyrinogen IX + 2 CO2 + 2 H2O (R03220, EC 1.3.3.3). Catalysed by coproporphyrinogen III oxidase: DEH84_04990. Alternatively: Coproporphyrinogen III + 2 S-Adenosyl-L-methionine <=> Protoporphyrinogen IX + 2 CO2 + 2 L-Methionine + 2 5'-Deoxyadenosine (R06895, EC 1.3.98.3). Catalysed by oxygen-independent coproporphyrinogen III oxidase: hemN (DEH84_06545).
9. Protoporphyrinogen IX => Protoporphyrin. Protoporphyrinogen IX + 3 Acceptor <=> Protoporphyrin + 3 Reduced acceptor (R12605, EC 1.3.99.-). Catalysed by protoporphyrinogen IX oxidase: DEH84_01545, DEH84_07155.
10. Protoporphyrin => Heme. Protoporphyrin + Fe2+ <=> Heme + 2 H+ (R00310, EC 4.98.1.1). Catalysed by protoporphyrin/coproporphyrin ferrochelatase: DEH84_08870.

Reaction sequence 2:
1. Cob(II)yrinate a,c diamide => Adenosyl cobyrinate a,c diamide. 2 ATP + 2 Cob(II)yrinate a,c diamide + [Reduced NADPH---hemoprotein reductase] <=> 2 Triphosphate + 2 Adenosyl cobyrinate a,c diamide + [Oxidized NADPH---hemoprotein reductase] (R12184, EC 2.5.1.17). Catalysed by cob(I)alamin adenosyltransferase: cobO (DEH84_12555).
2. Adenosyl cobyrinate a,c diamide => Adenosyl cobyrinate hexaamide. Adenosyl cobyrinate a,c diamide + 4 L-Glutamine + 4 ATP + 4 H2O <=> Adenosyl cobyrinate hexaamide + 4 L-Glutamate + 4 Orthophosphate + 4 ADP (R05225, EC 6.3.5.10). Catalysed by adenosylcobyric acid synthase: DEH84_12540.
3. Adenosyl cobyrinate hexaamide => Adenosyl cobinamide. ATP + Adenosyl cobyrinate hexaamide + (R)-1-Aminopropan-2-ol <=> ADP + Orthophosphate + Adenosyl cobinamide (R07302, EC 6.3.1.10). Catalysed by adenosylcobinamide-phosphate synthase: cobD (DEH84_12550), DEH84_13345.
4. Adenosyl cobinamide => Adenosyl cobinamide phosphate. Adenosyl cobinamide + ATP <=> Adenosyl cobinamide phosphate + ADP (R05221, EC 2.7.1.156). Catalysed by adenosylcobinamide kinase / adenosylcobinamide-phosphate guanylyltransferase: DEH84_12580. Alternatively: Adenosyl cobinamide + GTP <=> Adenosyl cobinamide phosphate + GDP (R06558, EC 2.7.1.156). Catalysed by adenosylcobinamide kinase / adenosylcobinamide-phosphate guanylyltransferase: DEH84_12580.
  Alternative to steps 3-4: Adenosyl cobyrinate hexaamide => Adenosyl cobinamide phosphate. Adenosyl cobyrinate hexaamide + D-1-Aminopropan-2-ol O-phosphate + ATP <=> Adenosyl cobinamide phosphate + ADP + Orthophosphate (R06529, EC 6.3.1.10). Catalysed by adenosylcobinamide-phosphate synthase: cobD, DEH84_13345.
5. Adenosyl cobinamide phosphate => Adenosine-GDP-cobinamide. Adenosyl cobinamide phosphate + GTP <=> Adenosine-GDP-cobinamide + Diphosphate (R05222, EC 2.7.7.62). Catalysed by adenosylcobinamide kinase / adenosylcobinamide-phosphate guanylyltransferase: DEH84_12580.
6. New starting compound: Dimethylbenzimidazole => N1-(5-Phospho-alpha-D-ribosyl)-5,6-dimethylbenzimidazole. Nicotinate D-ribonucleotide + Dimethylbenzimidazole <=> Nicotinate + N1-(5-Phospho-alpha-D-ribosyl)-5,6-dimethylbenzimidazole + H+ (R04148, EC 2.4.2.21). Catalysed by nicotinate-nucleotide--dimethylbenzimidazole phosphoribosyltransferase: cobT (DEH84_12535).
7. N1-(5-Phospho-alpha-D-ribosyl)-5,6-dimethylbenzimidazole => alpha-Ribazole. N1-(5-Phospho-alpha-D-ribosyl)-5,6-dimethylbenzimidazole + H2O <=> alpha-Ribazole + Orthophosphate (R04594, EC 3.1.3.73). Catalysed by alpha-ribazole phosphatase: DEH84_12525.
8. Adenosine-GDP-cobinamide + alpha-Ribazole => Cobamide coenzyme. Cobamide coenzyme + GMP <=> Adenosine-GDP-cobinamide + alpha-Ribazole (R05223, EC 2.7.8.26). Catalysed by adenosylcobinamide-GDP ribazoletransferase: DEH84_12530.

Reaction sequence 3 (genes listed for only part of it):
1. GTP => Formamidopyrimidine nucleoside triphosphate. GTP + H2O <=> Formamidopyrimidine nucleoside triphosphate (R00428, EC 3.5.4.16). Catalysed by GTP cyclohydrolase IA: DEH84_04665.
2. Formamidopyrimidine nucleoside triphosphate => 2,5-Diaminopyrimidine nucleoside triphosphate. Formamidopyrimidine nucleoside triphosphate + H2O <=> 2,5-Diaminopyrimidine nucleoside triphosphate + Formate (R05046, EC 3.5.4.16). Catalysed by GTP cyclohydrolase IA: DEH84_04665.
3. 2,5-Diaminopyrimidine nucleoside triphosphate <=> 2,5-Diamino-6-(5'-triphosphoryl-3',4'-trihydroxy-2'-oxopentyl)-amino-4-oxopyrimidine (R05048, EC 3.5.4.16). Catalysed by GTP cyclohydrolase IA: DEH84_04665.
4. 2,5-Diamino-6-(5'-triphosphoryl-3',4'-trihydroxy-2'-oxopentyl)-amino-4-oxopyrimidine => 7,8-Dihydroneopterin 3'-triphosphate. 7,8-Dihydroneopterin 3'-triphosphate + H2O <=> 2,5-Diamino-6-(5'-triphosphoryl-3',4'-trihydroxy-2'-oxopentyl)-amino-4-oxopyrimidine (R04639, EC 3.5.4.16). Catalysed by GTP cyclohydrolase IA: DEH84_04665.
5. 7,8-Dihydroneopterin 3'-triphosphate => Dihydroneopterin phosphate. 7,8-Dihydroneopterin 3'-triphosphate + H2O <=> Dihydroneopterin phosphate + Diphosphate (R04638, EC 3.6.1.67). Catalysed by dihydroneopterin triphosphate diphosphatase: DEH84_12505.
6. Dihydroneopterin phosphate => 7,8-Dihydroneopterin. Reaction R04621. No gene is listed for this step.
  Alternative to steps 5-6: 7,8-Dihydroneopterin 3'-triphosphate => 7,8-Dihydroneopterin. 7,8-Dihydroneopterin 3'-triphosphate + 3 H2O <=> 7,8-Dihydroneopterin + 3 Orthophosphate (R04620, EC 3.1.3.1). Catalysed by alkaline phosphatase: DEH84_04395; alkaline phosphatase D: DEH84_01725, DEH84_02530, DEH84_07235.
7. 7,8-Dihydroneopterin => 6-(Hydroxymethyl)-7,8-dihydropterin. 7,8-Dihydroneopterin <=> Glycolaldehyde + 6-(Hydroxymethyl)-7,8-dihydropterin (R03504, EC 4.1.2.25). Catalysed by 7,8-dihydroneopterin aldolase/epimerase/oxygenase: DEH84_02560, DEH84_18980.
8. 6-(Hydroxymethyl)-7,8-dihydropterin => 6-Hydroxymethyl-7,8-dihydropterin diphosphate. ATP + 6-(Hydroxymethyl)-7,8-dihydropterin <=> AMP + 6-Hydroxymethyl-7,8-dihydropterin diphosphate (R03503, EC 2.7.6.3). Catalysed by 2-amino-4-hydroxy-6-hydroxymethyldihydropteridine diphosphokinase: folK (DEH84_09890).
9. From the product of step 7: 6-(Hydroxymethyl)-7,8-dihydropterin => Dihydropteroate. 6-(Hydroxymethyl)-7,8-dihydropterin + 4-Aminobenzoate <=> Dihydropteroate + H2O (R03066, EC 2.5.1.15). Catalysed by dihydropteroate synthase: folP (DEH84_09420).
10. From the product of step 8: 6-Hydroxymethyl-7,8-dihydropterin diphosphate => Dihydropteroate. 6-Hydroxymethyl-7,8-dihydropterin diphosphate + 4-Aminobenzoate <=> Diphosphate + Dihydropteroate (R03067, EC 2.5.1.15). Catalysed by dihydropteroate synthase: folP.
11. Dihydropteroate => Dihydrofolate. ATP + Dihydropteroate + L-Glutamate <=> ADP + Orthophosphate + Dihydrofolate (R02237, EC 6.3.2.12, 6.3.2.17). Catalysed by dihydrofolate synthase / folylpolyglutamate synthase: DEH84_12185.
12. Dihydrofolate <=> Tetrahydrofolate. Tetrahydrofolate + NAD+ <=> Dihydrofolate + NADH + H+ (R00936, EC 1.5.1.3). Catalysed by dihydrofolate reductase: DEH84_10680. Alternatively: Tetrahydrofolate + NADP+ <=> Dihydrofolate + NADPH + H+ (R00939, EC 1.5.1.3). Catalysed by dihydrofolate reductase: DEH84_10680.

Reaction sequence 4:
1. Chorismate <=> 4-Hydroxybenzoate. 4-Hydroxybenzoate + Pyruvate <=> Chorismate (R01302, EC 4.1.3.40). Catalysed by chorismate lyase: DEH84_11630.
2. 4-Hydroxybenzoate + all-trans-Polyprenyl diphosphate => 4-Hydroxy-3-polyprenylbenzoate. all-trans-Polyprenyl diphosphate + 4-Hydroxybenzoate <=> 4-Hydroxy-3-polyprenylbenzoate + Diphosphate (R05000, EC 2.5.1.39). Catalysed by 4-hydroxybenzoate polyprenyltransferase: DEH84_15285.
3. 4-Hydroxy-3-polyprenylbenzoate => 2-Polyprenylphenol. 2-Polyprenylphenol + CO2 <=> 4-Hydroxy-3-polyprenylbenzoate (R04985, EC 4.1.1.98). Catalysed by 4-hydroxy-3-polyprenylbenzoate decarboxylase: DEH84_03210; flavin prenyltransferase: DEH84_02860.
4. 2-Polyprenylphenol => 2-Polyprenyl-6-hydroxyphenol. 2-Polyprenylphenol + Prephenate + Acceptor <=> 2-Polyprenyl-6-hydroxyphenol + Phenylpyruvate + CO2 + Reduced acceptor (R13439, EC 1.97.1.15). Catalysed by 2-(all-trans-polyprenyl)phenol 6-hydroxylase (prephenate) UbiU: DEH84_18290; 2-(all-trans-polyprenyl)phenol 6-hydroxylase (prephenate) UbiV: DEH84_18285.
5. 2-Polyprenyl-6-hydroxyphenol => 2-Polyprenyl-6-methoxyphenol. 2-Polyprenyl-6-hydroxyphenol + S-Adenosyl-L-methionine <=> 2-Polyprenyl-6-methoxyphenol + S-Adenosyl-L-homocysteine (R08769, EC 2.1.1.222). Catalysed by 2-polyprenyl-6-hydroxyphenyl methylase / 3-demethylubiquinone-9 3-methyltransferase: DEH84_12420.
6. 2-Polyprenyl-6-methoxyphenol => 2-Methoxy-6-all-trans-polyprenyl-1,4-benzoquinol. 2-Polyprenyl-6-methoxyphenol + Prephenate + Acceptor <=> 2-Methoxy-6-all-trans-polyprenyl-1,4-benzoquinol + Phenylpyruvate + CO2 + Reduced acceptor (R13440, EC 1.97.1.15). Catalysed by 2-(all-trans-polyprenyl)phenol 6-hydroxylase (prephenate) UbiU: DEH84_18290; 2-(all-trans-polyprenyl)phenol 6-hydroxylase (prephenate) UbiV: DEH84_18285.
7. 2-Methoxy-6-all-trans-polyprenyl-1,4-benzoquinol => 5-Methoxy-2-methyl-3-(all-trans-polyprenyl)benzene-1,4-diol. S-Adenosyl-L-methionine + 2-Methoxy-6-all-trans-polyprenyl-1,4-benzoquinol <=> S-Adenosyl-L-homocysteine + 5-Methoxy-2-methyl-3-(all-trans-polyprenyl)benzene-1,4-diol (R09737, EC 2.1.1.201). Catalysed by demethylmenaquinone methyltransferase / 2-methoxy-6-polyprenyl-1,4-benzoquinol methylase: DEH84_10370.
8. 5-Methoxy-2-methyl-3-(all-trans-polyprenyl)benzene-1,4-diol => 3-Demethylubiquinol. 5-Methoxy-2-methyl-3-(all-trans-polyprenyl)benzene-1,4-diol + Prephenate + Acceptor <=> 3-Demethylubiquinol + Phenylpyruvate + CO2 + Reduced acceptor (R13441, EC 1.97.1.15). Catalysed by 2-(all-trans-polyprenyl)phenol 6-hydroxylase (prephenate) UbiU: DEH84_18290; 2-(all-trans-polyprenyl)phenol 6-hydroxylase (prephenate) UbiV: DEH84_18285.
9. 3-Demethylubiquinol => Ubiquinol. S-Adenosyl-L-methionine + 3-Demethylubiquinol <=> S-Adenosyl-L-homocysteine + Ubiquinol (R12657, EC 2.1.1.64). Catalysed by 2-polyprenyl-6-hydroxyphenyl methylase / 3-demethylubiquinone-9 3-methyltransferase: DEH84_12420.

Reaction sequence 5:
1. UMP <=> UDP. ATP + UMP <=> ADP + UDP (R00158, EC 2.7.4.22). Catalysed by uridylate kinase: DEH84_07755.
2. UDP <=> UTP. ATP + UDP <=> ADP + UTP (R00156, EC 2.7.4.6). Catalysed by nucleoside-diphosphate kinase: DEH84_07645.
3. UTP => CTP. ATP + UTP + Ammonia <=> ADP + Orthophosphate + CTP (R00571, EC 6.3.4.2). Catalysed by CTP synthase: pyrG (DEH84_09780). Alternatively: ATP + UTP + L-Glutamine + H2O <=> ADP + Orthophosphate + CTP + L-Glutamate (R00573, EC 6.3.4.2). Catalysed by CTP synthase: pyrG.
4. CTP <=> CDP. ATP + CDP <=> ADP + CTP (R00570, EC 2.7.4.6). Catalysed by nucleoside-diphosphate kinase: DEH84_07645.

Reaction sequence 6:
1. L-Aspartate => Iminoaspartate. L-Aspartate + Oxygen <=> Iminoaspartate + Hydrogen peroxide (R00481, EC 1.4.3.16). Catalysed by L-aspartate oxidase: DEH84_10580.
2. Iminoaspartate => Quinolinate. Quinolinate + 2 H2O + Orthophosphate <=> Iminoaspartate + Glycerone phosphate (R04292, EC 2.5.1.72). Catalysed by quinolinate synthase: DEH84_10565.
3. Quinolinate => Nicotinate D-ribonucleotide. Nicotinate D-ribonucleotide + Diphosphate + CO2 <=> Quinolinate + 5-Phospho-alpha-D-ribose 1-diphosphate (R03348, EC 2.4.2.19). Catalysed by nicotinate-nucleotide pyrophosphorylase (carboxylating): DEH84_10570.
4. Nicotinate D-ribonucleotide => Deamino-NAD+. ATP + Nicotinate D-ribonucleotide <=> Diphosphate + Deamino-NAD+ (R03005, EC 2.7.7.18). Catalysed by nicotinate-nucleotide adenylyltransferase: nadD (DEH84_04995).
5. Deamino-NAD+ => NAD+. ATP + Deamino-NAD+ + L-Glutamine + H2O <=> AMP + Diphosphate + NAD+ + L-Glutamate (R00257, EC 6.3.5.1). Catalysed by NAD+ synthase (glutamine-hydrolysing): DEH84_11505.

Reaction sequence 7:
1. Pantothenate => D-4'-Phosphopantothenate. ATP + Pantothenate <=> ADP + D-4'-Phosphopantothenate (R03018, EC 2.7.1.33). Catalysed by type III pantothenate kinase: DEH84_07555.
2. D-4'-Phosphopantothenate => (R)-4'-Phosphopantothenoyl-L-cysteine. CTP + D-4'-Phosphopantothenate + L-Cysteine <=> CMP + Diphosphate + (R)-4'-Phosphopantothenoyl-L-cysteine (R04231, EC 6.3.2.5). Catalysed by phosphopantothenoylcysteine decarboxylase / phosphopantothenate---cysteine ligase: coaBC (DEH84_05975).
3. (R)-4'-Phosphopantothenoyl-L-cysteine => Pantetheine 4'-phosphate. (R)-4'-Phosphopantothenoyl-L-cysteine <=> Pantetheine 4'-phosphate + CO2 (R03269, EC 4.1.1.36). Catalysed by phosphopantothenoylcysteine decarboxylase / phosphopantothenate---cysteine ligase: coaBC.
4. Pantetheine 4'-phosphate => Dephospho-CoA. ATP + Pantetheine 4'-phosphate <=> Diphosphate + Dephospho-CoA (R03035, EC 2.7.7.3). Catalysed by pantetheine-phosphate adenylyltransferase: DEH84_10850.
5. Dephospho-CoA => CoA. ATP + Dephospho-CoA <=> ADP + CoA (R00130, EC 2.7.1.24). Catalysed by dephospho-CoA kinase: DEH84_13800.

Reaction sequence 8:
1. Pimeloyl-[acyl-carrier protein] => 8-Amino-7-oxononanoate. Pimeloyl-[acyl-carrier protein] + L-Alanine <=> 8-Amino-7-oxononanoate + Acyl-carrier protein + CO2 (R10124, EC 2.3.1.47). Catalysed by 8-amino-7-oxononanoate synthase: bioF (DEH84_02955).
2. New starting compound: Pimeloyl-CoA => 8-Amino-7-oxononanoate. Pimeloyl-CoA + L-Alanine <=> 8-Amino-7-oxononanoate + CoA + CO2 (R03210, EC 2.3.1.47). Catalysed by 8-amino-7-oxononanoate synthase: bioF.
3. 8-Amino-7-oxononanoate => 7,8-Diaminononanoate. S-Adenosyl-L-methionine + 8-Amino-7-oxononanoate <=> S-Adenosyl-4-methylthio-2-oxobutanoate + 7,8-Diaminononanoate (R03231, EC 2.6.1.62). Catalysed by adenosylmethionine---8-amino-7-oxononanoate aminotransferase: bioA (DEH84_02905).
4. 7,8-Diaminononanoate => Dethiobiotin. ATP + 7,8-Diaminononanoate + CO2 <=> ADP + Orthophosphate + Dethiobiotin (R03182, EC 6.3.3.3). Catalysed by dethiobiotin synthetase: bioD (DEH84_02910).
5. Dethiobiotin => Biotin. Dethiobiotin + Sulfur donor + 2 S-Adenosyl-L-methionine + 2 e- + 2 H+ <=> Biotin + 2 L-Methionine + 2 5'-Deoxyadenosine (R01078, EC 2.8.1.6). Catalysed by biotin synthase: bioB (DEH84_15510).

Reaction sequence 9:
1. GTP => (8S)-3',8-Cyclo-7,8-dihydroguanosine 5'-triphosphate. GTP + S-Adenosyl-L-methionine + Reduced acceptor <=> (8S)-3',8-Cyclo-7,8-dihydroguanosine 5'-triphosphate + 5'-Deoxyadenosine + L-Methionine + Acceptor (R09394, EC 4.1.99.22). Catalysed by GTP 3',8-cyclase: moaA (DEH84_09675), moaA (DEH84_18220).
2. (8S)-3',8-Cyclo-7,8-dihydroguanosine 5'-triphosphate => Precursor Z. (8S)-3',8-Cyclo-7,8-dihydroguanosine 5'-triphosphate + H2O <=> Precursor Z + Diphosphate (R11372, EC 4.6.1.17). Catalysed by cyclic pyranopterin monophosphate synthase: moaC (DEH84_02005).
3. Precursor Z => Molybdopterin. Precursor Z + 2 Thiocarboxy-[sulfur-carrier protein] <=> Molybdopterin + 2 Sulfur-carrier protein (R09395, EC 2.8.1.12). Catalysed by molybdopterin synthase catalytic subunit: DEH84_11375.
4. Molybdopterin => Adenylated molybdopterin. ATP + Molybdopterin <=> Diphosphate + Adenylated molybdopterin (R09726, EC 2.7.7.75). Catalysed by molybdopterin adenylyltransferase: DEH84_09835.
5. Adenylated molybdopterin => Molybdoenzyme molybdenum cofactor. Adenylated molybdopterin + Molybdate <=> Molybdoenzyme molybdenum cofactor + AMP + H2O (R09735, EC 2.10.1.1). Catalysed by molybdopterin molybdotransferase: DEH84_11380.

Reaction sequence 10:
1. IMP => N6-(1,2-Dicarboxyethyl)-AMP. GTP + IMP + L-Aspartate <=> GDP + Orthophosphate + N6-(1,2-Dicarboxyethyl)-AMP (R01135, EC 6.3.4.4). Catalysed by adenylosuccinate synthase: DEH84_07720.
2. N6-(1,2-Dicarboxyethyl)-AMP => AMP. N6-(1,2-Dicarboxyethyl)-AMP <=> Fumarate + AMP (R01083, EC 4.3.2.2). Catalysed by adenylosuccinate lyase: DEH84_02305.
3. AMP => ADP. ATP + AMP <=> 2 ADP (R00127, EC 2.7.4.3). Catalysed by adenylate kinase: DEH84_08895.
4. ADP => ATP. ATP + NDP <=> ADP + Nucleoside triphosphate (R00331, EC 2.7.4.6). Catalysed by nucleoside-diphosphate kinase: DEH84_07645.

Reaction sequence 11:
1. Octanoyl-[acp] => [Lipoyl-carrier protein E2]-N6-octanoyl-L-lysine. Octanoyl-[acp] + Lipoyl-carrier protein E2 <=> [Lipoyl-carrier protein E2]-N6-octanoyl-L-lysine + Acyl-carrier protein (R12427, EC 2.3.1.181). Catalysed by lipoyl(octanoyl) transferase: DEH84_01630.
2. [Lipoyl-carrier protein E2]-N6-octanoyl-L-lysine => Enzyme N6-(dihydrolipoyl)lysine. [Lipoyl-carrier protein E2]-N6-octanoyl-L-lysine + [Fe-S] cluster scaffold protein carrying a [4Fe-4S]2+ cluster + 2 S-Adenosyl-L-methionine + 2 Reduced [2Fe-2S] ferredoxin + 8 H+ <=> Enzyme N6-(dihydrolipoyl)lysine + [Fe-S] cluster scaffold protein + 2 Hydrogen sulfide + 4 Fe2+ + 2 L-Methionine + 2 5'-Deoxyadenosine + 2 Oxidized [2Fe-2S] ferredoxin (R12423, EC 2.8.1.8). Catalysed by lipoyl synthase: lipA (DEH84_01635).
3. From the substrate of step 1: Octanoyl-[acp] => [Glycine cleavage system H]-N6-octanoyl-L-lysine. Octanoyl-[acp] + Glycine cleavage system H <=> [Glycine cleavage system H]-N6-octanoyl-L-lysine + Acyl-carrier protein (R12428, EC 2.3.1.181). Catalysed by lipoyl(octanoyl) transferase: DEH84_01630.
4. [Glycine cleavage system H]-N6-octanoyl-L-lysine => Dihydrolipoylprotein. [Glycine cleavage system H]-N6-octanoyl-L-lysine + [Fe-S] cluster scaffold protein carrying a [4Fe-4S]2+ cluster + 2 S-Adenosyl-L-methionine + 2 Reduced [2Fe-2S] ferredoxin + 8 H+ <=> Dihydrolipoylprotein + [Fe-S] cluster scaffold protein + 2 Hydrogen sulfide + 4 Fe2+ + 2 L-Methionine + 2 5'-Deoxyadenosine + 2 Oxidized [2Fe-2S] ferredoxin (R12424, EC 2.8.1.8). Catalysed by lipoyl synthase: lipA.

Reaction sequence 12:
1. L-Glutamate => gamma-L-Glutamyl-L-cysteine. ATP + L-Glutamate + L-Cysteine <=> ADP + Orthophosphate + gamma-L-Glutamyl-L-cysteine (R00894, EC 6.3.2.2). Catalysed by glutamate---cysteine ligase: gshA (DEH84_09980), gshA (DEH84_13650).
2. gamma-L-Glutamyl-L-cysteine => Glutathione. ATP + gamma-L-Glutamyl-L-cysteine + Glycine <=> ADP + Orthophosphate + Glutathione (R00497, EC 6.3.2.3). Catalysed by glutathione synthase: DEH84_13665.

Reaction sequence 13:
1. Malonyl-[acyl-carrier protein] => Malonyl-[acp] methyl ester. S-Adenosyl-L-methionine + Malonyl-[acyl-carrier protein] <=> S-Adenosyl-L-homocysteine + Malonyl-[acp] methyl ester (R09543, EC 2.1.1.197). Catalysed by malonyl-CoA O-methyltransferase: DEH84_04580.
2. Malonyl-[acp] methyl ester => 3-Ketoglutaryl-[acp] methyl ester. Malonyl-[acp] methyl ester + Malonyl-[acyl-carrier protein] <=> 3-Ketoglutaryl-[acp] methyl ester + CO2 + Acyl-carrier protein (R10115, EC 2.3.1.179). Catalysed by 3-oxoacyl-[acyl-carrier-protein] synthase II: fabF (DEH84_07450).
3. 3-Ketoglutaryl-[acp] methyl ester => 3-Hydroxyglutaryl-[acp] methyl ester. 3-Ketoglutaryl-[acp] methyl ester + NADPH + H+ <=> 3-Hydroxyglutaryl-[acp] methyl ester + NADP+ (R10116, EC 1.1.1.100). Catalysed by 3-oxoacyl-[acyl-carrier protein] reductase: fabG (DEH84_07440), DEH84_09315, DEH84_14450.
4. 3-Hydroxyglutaryl-[acp] methyl ester => Enoylglutaryl-[acp] methyl ester. 3-Hydroxyglutaryl-[acp] methyl ester <=> Enoylglutaryl-[acp] methyl ester + H2O (R10117, EC 4.2.1.59). Catalysed by 3-hydroxyacyl-[acyl-carrier-protein] dehydratase: fabZ (DEH84_07800).
5. Enoylglutaryl-[acp] methyl ester => Glutaryl-[acp] methyl ester. Enoylglutaryl-[acp] methyl ester + NADPH + H+ <=> Glutaryl-[acp] methyl ester + NADP+ (R10118, EC 1.3.1.10). Catalysed by enoyl-[acyl-carrier protein] reductase I: DEH84_06680, DEH84_17970.
6. Glutaryl-[acp] methyl ester => 3-Ketopimeloyl-[acp] methyl ester. Glutaryl-[acp] methyl ester + Malonyl-[acyl-carrier protein] <=> 3-Ketopimeloyl-[acp] methyl ester + CO2 + Acyl-carrier protein (R10119, EC 2.3.1.179). Catalysed by 3-oxoacyl-[acyl-carrier-protein] synthase II: fabF.
7. 3-Ketopimeloyl-[acp] methyl ester => 3-Hydroxypimeloyl-[acp] methyl ester. 3-Ketopimeloyl-[acp] methyl ester + NADPH + H+ <=> 3-Hydroxypimeloyl-[acp] methyl ester + NADP+ (R10120, EC 1.1.1.100). Catalysed by 3-oxoacyl-[acyl-carrier protein] reductase: fabG, DEH84_09315, DEH84_14450.
8. 3-Hydroxypimeloyl-[acp] methyl ester => Enoylpimeloyl-[acp] methyl ester. 3-Hydroxypimeloyl-[acp] methyl ester <=> Enoylpimeloyl-[acp] methyl ester + H2O (R10121, EC 4.2.1.59). Catalysed by 3-hydroxyacyl-[acyl-carrier-protein] dehydratase: fabZ.
9. Enoylpimeloyl-[acp] methyl ester => Pimeloyl-[acyl-carrier protein] methyl ester. Enoylpimeloyl-[acp] methyl ester + NADPH + H+ <=> Pimeloyl-[acyl-carrier protein] methyl ester + NADP+ (R10122, EC 1.3.1.10). Catalysed by enoyl-[acyl-carrier protein] reductase I: DEH84_06680, DEH84_17970.

This pathway is Biosynthesis of cofactors - Aquabacterium olei.
KEGG pathway aon01240
Class: Pathway map
